Phenylalanine, tyrosine and tryptophan biosynthesis in an organism or community that the file does not name
Subsystem of Pseudomonas_SEED_model (gregmedlock/psy_recon), a genome-scale metabolic model of an organism or community that the file does not name. It holds 21 reactions and 28 genes.
The model file names no subsystems; reactions are grouped by the subsystem or pathway that their identifiers have in BiGG, VMH, KEGG or MetaCyc, so a group may be only a fragment of its pathway.

1. ATP:shikimate 3-phosphotransferase (rxn01739_c0), EC 2.7.1.71
   ATP + Shikimate <-> ADP + H+ + 3-phosphoshikimate  (cytosol_0)
   Genes: PSPTO_5127

2. Shikimate NADP plus 3 oxidoreductase (rxn01740_c0), EC 1.1.1.25, 1.1.1.282
   NADP + Shikimate <-> NADPH + H+ + 3-Dehydroshikimate  (cytosol_0)
   Genes: PSPTO_0169 or PSPTO_2348 or PSPTO_2685

3. 3-Dehydroshikimate hydro-lyase (rxn01188_c0), EC 4.2.1.118
   3-Dehydroshikimate -> H2O + Protocatechuate  (cytosol_0)
   Genes: PSPTO_2944

4. 5 O 1 Carboxyvinyl 3 phosphoshikimate phosphate lyase chorismate forming (rxn01255_c0), EC 4.2.3.5
   5-O--1-Carboxyvinyl-3-phosphoshikimate -> Phosphate + Chorismate  (cytosol_0)
   Genes: PSPTO_2043

5. Chorismate pyruvate-lyase (amino-accepting) (rxn00727_c0), EC 4.1.3.27
   L-Glutamine + Chorismate -> Pyruvate + L-Glutamate + H+ + Anthranilate  (cytosol_0)
   Genes: (PSPTO_0592 and PSPTO_0568) or PSPTO_2287

6. N 5 Phospho D ribosylanthranilate pyrophosphate phosphoribosyl transferase (rxn00791_c0), EC 2.4.2.18
   Anthranilate + PRPP -> PPi + H+ + N-5-phosphoribosyl-anthranilate  (cytosol_0)
   Genes: PSPTO_0593

7. N-(5-Phospho-beta-D-ribosyl)anthranilate ketol-isomerase (rxn02508_c0), EC 5.3.1.24
   N-5-phosphoribosyl-anthranilate <-> 1-(2-carboxyphenylamino)-1-deoxyribulose 5-phosphate  (cytosol_0)
   Genes: PSPTO_3816

8. 1 2 Carboxyphenylamino 1 deoxy D ribulose 5 phosphate carboxy lyasecyclizing (rxn02507_c0), EC 4.1.1.48
   H+ + 1-(2-carboxyphenylamino)-1-deoxyribulose 5-phosphate -> H2O + CO2 + Indoleglycerol phosphate  (cytosol_0)
   Genes: PSPTO_0594

9. 1S 2R 1 C indol 3 ylglycerol 3 phosphate D glyceraldehyde 3 phosphate lyase (rxn01682_c0), EC 4.1.2.8, 4.2.1.20
   Indoleglycerol phosphate <-> Glyceraldehyde3-phosphate + indol  (cytosol_0)
   Genes: (PSPTO_0159 and PSPTO_0158) or PSPTO_5251

10. L serine hydro lyase adding indole L tryptophan forming (rxn00474_c0), EC 4.2.1.122, 4.2.1.20
   L-Serine + indol -> H2O + L-Tryptophan  (cytosol_0)
   Genes: (PSPTO_0158 and PSPTO_0159) or PSPTO_5251

11. Chorismate pyruvatemutase (rxn01256_c0), EC 5.4.99.5
   Chorismate -> Prephenate  (cytosol_0)
   Genes: PSPTO_0357

12. Prephenate:NAD+ oxidoreductase(decarboxylating) (rxn01268_c0), EC 1.3.1.12
   NAD + Prephenate -> NADH + CO2 + p-hydroxyphenylpyruvate  (cytosol_0)
   Genes: PSPTO_1748

13. Prephenate:NADP+ oxidoreductase(decarboxylating) (rxn01269_c0), EC 1.3.1.13
   NADP + Prephenate -> NADPH + CO2 + p-hydroxyphenylpyruvate  (cytosol_0)
   Genes: PSPTO_1748

14. prephenate hydro lyase decarboxylating phenylpyruvate forming (rxn01000_c0), EC 4.2.1.51, 4.2.1.91
   H+ + Prephenate -> H2O + CO2 + Phenylpyruvate  (cytosol_0)
   Genes: PSPTO_1335 or PSPTO_1747

15. L arogenate 2 oxoglutarate aminotransferase (rxn01270_c0), EC 2.6.1.57, 2.6.1.78
   Oxaloacetate + Pretyrosine <-> L-Aspartate + Prephenate  (cytosol_0)
   Genes: (PSPTO_5339 or PSPTO_2163) or PSPTO_1832

16. chorismate pyruvate lyase amino accepting anthranilate forming (rxn00726_c0), EC 4.1.3.27
   NH3 + Chorismate -> H2O + Pyruvate + H+ + Anthranilate  (cytosol_0)
   Genes: (PSPTO_0592 and PSPTO_0568) or PSPTO_2287

17. L arogenate hydro lyase decarboxylating L phenylalanine forming (rxn00490_c0), EC 4.2.1.51, 4.2.1.91
   H+ + Pretyrosine -> H2O + CO2 + L-Phenylalanine  (cytosol_0)
   Genes: PSPTO_1335

18. Phosphoenolpyruvate D erythrose 4 phosphate C 1 carboxyvinyltransferase phosphate hydrolysing 2 carboxy 2 oxoethyl forming (rxn01332_c0), EC 2.5.1.54, 4.1.2.15
   H2O + Phosphoenolpyruvate + D-Erythrose4-phosphate -> Phosphate + DAHP  (cytosol_0)
   Genes: (PSPTO_2275 or PSPTO_3027) and unknown gene and PSPTO_1772

19. 2 Dehydro 3 deoxy D arabino heptonate 7 phosphate phosphate lyase cyclyzing (rxn02212_c0), EC 4.2.3.4
   DAHP -> Phosphate + 5-Dehydroquinate  (cytosol_0)
   Genes: PSPTO_5126

20. 3-Dehydroquinate hydro-lyase (rxn02213_c0), EC 4.2.1.10
   5-Dehydroquinate -> H2O + 3-Dehydroshikimate  (cytosol_0)
   Genes: PSPTO_4859

21. Quinate pyrroloquinoline quinone 3 oxidoreductase (rxn01364_c0), EC 1.1.5.8, 1.1.99.25
   Pyrroloquinoline-quinone + Quinate -> 5-Dehydroquinate + PQQH2  (cytosol_0)
   Genes: PSPTO_2568

Genes: PSPTO_0159, PSPTO_0158, PSPTO_5251, PSPTO_5127, PSPTO_1748, PSPTO_5126, PSPTO_0592, PSPTO_0568, PSPTO_2287, PSPTO_0357, PSPTO_0169, PSPTO_2348, PSPTO_2685, PSPTO_1335, PSPTO_1747, PSPTO_2043, PSPTO_5339, PSPTO_2163, PSPTO_1832, PSPTO_2944, PSPTO_3816, PSPTO_0593, PSPTO_4859, PSPTO_2275, PSPTO_3027, PSPTO_1772, PSPTO_2568, PSPTO_0594